# Taurine and hypotaurine metabolism - Burkholderia ambifaria MC40-6
KEGG pathway bac00430
Organism: Burkholderia ambifaria MC40-6 (Prokaryotes > Bacteria > Betaproteobacteria > Burkholderia)
Derived from the reference map by orthology, which does not show that the pathway is active here.
Class: Metabolism > Metabolism of other amino acids

Phosphate acetyltransferase-acetate kinase pathway, acetyl-CoA => acetate (module M00579, complete in this genome):
1) Acetyl-CoA <=> Acetyl phosphate. Acetyl-CoA + Orthophosphate <=> CoA + Acetyl phosphate (R00230, EC 2.3.1.8). Catalysed by phosphate acetyltransferase: BamMC406_4289.
2) Acetyl phosphate <=> Acetate. ATP + Acetate <=> ADP + Acetyl phosphate (R00315, EC 2.7.2.1). Catalysed by acetate kinase: BamMC406_4284.

Further reactions:
  L-Glutamate => 2-Oxoglutarate. L-Glutamate + NAD+ + H2O <=> 2-Oxoglutarate + Ammonia + NADH + H+ (R00243, EC 1.4.1.2). Catalysed by glutamate dehydrogenase: BamMC406_4541.
  Taurine => 5-L-Glutamyl-taurine. (5-L-Glutamyl)-peptide + Taurine <=> Peptide + 5-L-Glutamyl-taurine (R01687, EC 2.3.2.2). Catalysed by gamma-glutamyltranspeptidase / glutathione hydrolase: BamMC406_2598, BamMC406_2798, BamMC406_4068, BamMC406_4601, BamMC406_5737, BamMC406_6605.
  L-Alanine <=> Pyruvate. L-Alanine + NAD+ + H2O <=> Pyruvate + Ammonia + NADH + H+ (R00396, EC 1.4.1.1). Catalysed by alanine dehydrogenase: BamMC406_4118.

Modules complete in this genome:
  Phosphate acetyltransferase-acetate kinase pathway, acetyl-CoA => acetate (M00579)
